Pentose and glucuronate interconversions in Lactobacillus rhamnosus GG, ATCC 53103
Subsystem of AGORA 1.03 Lactobacillus rhamnosus GG, ATCC 53103, a genome-scale metabolic model of Lactobacillus rhamnosus GG, ATCC 53103. It holds 9 reactions and 14 genes.

reaction | equation | compartment | EC | gene rule | PMID
L-arabinitol:NADP oxidoreductase | L-arabinitol + NADP+ <-> L-arabinose + H+ + NADPH | cytosol | - | 568703.33.peg.264 or 568703.33.peg.540 or 568703.33.peg.752 | -
glucuronate isomerase (D-glucuronate) | D-glucuronate <-> D-Fructuronate | cytosol | 5.3.1.12 | 568703.33.peg.58 or 568703.33.peg.57 | -
Mannonate oxidoreductase | D-Mannonate + NAD+ <-> D-Fructuronate + H+ + NADH | cytosol | 1.1.1.57 | 568703.33.peg.60 | -
glucuronate isomerase (D-galacturonate) | D-Galacturonate <-> D-Tagaturonate | cytosol | 5.3.1.12 | 568703.33.peg.58 or 568703.33.peg.57 | -
D-mannonate hydrolyase | D-Mannonate -> 2-Dehydro-3-deoxy-D-gluconate + H2O | cytosol | 4.2.1.8 | 568703.33.peg.59 | -
2-dehydro-3-deoxygluconokinase | 2-Dehydro-3-deoxy-D-gluconate + ATP -> 2-Dehydro-3-deoxy-D-gluconate 6-phosphate + ADP + H+ | cytosol | 2.7.1.178, 2.7.1.45 | 568703.33.peg.56 or 568703.33.peg.63 | -
L-ribulose-5-phosphate 3-epimerase | L-Ribulose 5-phosphate <-> L-Xylulose 5-phosphate | cytosol | - | 568703.33.peg.1669 or 568703.33.peg.401 | -
L-ribulose-phosphate 4-epimerase | L-Ribulose 5-phosphate <-> D-xylulose 5-phosphate(2-) | cytosol | 5.1.3.4 | 568703.33.peg.2741 | -
Rhamnulokinase | ATP + L-xylulose <-> ADP + H+ + L-Xylulose 1-phosphate | cytosol | - | 568703.33.peg.2708 or 568703.33.peg.2702 | -